De Novo Triacylglycerol Biosynthesis TG(18:3(6Z,9Z,12Z)/24:0/24:1(15Z)) (SMP0091093, PW092113)

Organism: Rattus norvegicus
Category: Metabolic

Description
A triglyceride (TG, triacylglycerol, TAG, or triacylglyceride) is an ester derived from glycerol and three fatty acids. Triglycerides are the main constituents of body fat in humans and other animals, as well as vegetable fat. They are also present in the blood to enable the bidirectional transference of adipose fat and blood glucose from the liver, and are a major component of human skin oils (Wikipedia). De novo biosynthesis of triglycerides is also known as the phosphatidic acid pathway, and it is mainly associated with the liver and adipose tissue. All membrane-localized enzymes are coloured dark green in the image. First, dihydroxyacetone phosphate (or glycerone phosphate) from glycolysis is used by the cytosolic enzyme glycerol-3-phosphate dehydrogenase [NAD(+)] to synthesize sn-glycerol 3-phosphate. Second, the mitochondrial outer membrane enzyme glycerol-3-phosphate acyltransferase esterifies an acyl-group to the sn-1 position of sn-glycerol 3-phosphate to form 1-acyl-sn-glycerol 3-phosphate (lysophosphatidic acid or LPA). The next three steps are localized to the endoplasmic reticulum membrane. The enzyme 1-acyl-sn-glycerol-3-phosphate acyltransferase converts LPA into phosphatidic acid (1,2-diacyl-sn-glycerol 3-phosphate) by esterifying an acyl-group to the sn-2 position of the glycerol backbone. Next, magnesium-dependent phosphatidate phosphatase catalyzes the conversion of phosphatidic acid into diacylglycerol. Last, the enzyme diacylglycerol O-acyltransferase synthesizes triacylglycerol from diacylglycerol and a fatty acyl-CoA.

Proteins
Glycerol-3-phosphate dehydrogenase [NAD(+)] (Gpd1l, D3ZAP9); Glycerol-3-phosphate acyltransferase 2, mitochondrial (Gpat2, D3ZI76); 1-acylglycerol-3-phosphate O-acyltransferase 1; Lipin 2; Diacylglycerol O-acyltransferase 1 (Dgat1, Q9ERM3)

Metabolites
Coenzyme A; DG(18:3(6Z,9Z,12Z)/24:0/0:0); Dihydroxyacetone phosphate; Glycerol 3-phosphate; Hydrogen Ion; LPA(18:3(6Z,9Z,12Z)/0:0); NAD; NADH; Nervonoyl-CoA; PA(18:3(6Z,9Z,12Z)/24:0); Phosphate; TG(18:3(6Z,9Z,12Z)/24:0/24:1(15Z)); Tetracosanoyl-CoA; Water; gamma-Linolenoyl-CoA

Steps
1. NADH + Dihydroxyacetone phosphate + Hydrogen Ion => NAD + Glycerol 3-phosphate; enzyme: Glycerol-3-phosphate dehydrogenase [NAD(+)], cytoplasmic (Gpd1l)
2. gamma-Linolenoyl-CoA + Glycerol 3-phosphate => Coenzyme A + LPA(18:3(6Z,9Z,12Z)/0:0); enzyme: Glycerol-3-phosphate acyltransferase 2, mitochondrial (Gpat2)
3. Transport: LPA(18:3(6Z,9Z,12Z)/0:0) [Mitochondrial Outer Membrane] => LPA(18:3(6Z,9Z,12Z)/0:0) [Endoplasmic Reticulum Membrane]
4. Tetracosanoyl-CoA + LPA(18:3(6Z,9Z,12Z)/0:0) => Coenzyme A + PA(18:3(6Z,9Z,12Z)/24:0); enzyme: 1-acylglycerol-3-phosphate O-acyltransferase 1
5. Water + PA(18:3(6Z,9Z,12Z)/24:0) => DG(18:3(6Z,9Z,12Z)/24:0/0:0) + Phosphate; enzyme: Lipin 2
6. Nervonoyl-CoA + DG(18:3(6Z,9Z,12Z)/24:0/0:0) => Coenzyme A + TG(18:3(6Z,9Z,12Z)/24:0/24:1(15Z)); enzyme: Diacylglycerol O-acyltransferase (Dgat1)

Linked pathways
Glycolysis via Dihydroxyacetone phosphate